2702.512 (emmamglass/bacterialvaginosis_interactions): Reactions with no subsystem
Organism: Gardnerella vaginalis
88 reactions and 38 genes.
Gene identifiers with a prefix, such as gba:J421_2715, appear to be sequence matches in KEGG and can belong to other species.

1. Pled (rxn26310_c), EC 2.7.7.65
   2 GTP ⇌ cdiGMP + 2 PPi + 2 H+  (cytosol)
   Genes: gba:J421_2715 or pcay:FRD00_28285 or bmx:BMS_2753 or mbu:Mbur_1899 or cpaf:C6V80_04745

2. ATP:adenylylsulfate 3'-phosphotransferase (rxn03372_c), EC 2.7.1.25
   Adenylylselenate + ATP ⇌ 3'-Phosphoadenylylselenate + ADP + H+  (cytosol)
   Genes: rpe:RPE_1761 or pmob:HG718_01310 or abq:ABAZ39_06030 or azt:TSH58p_03810 or gak:X907_0578

3. (S)-2-Aceto-2-hydroxybutanoate pyruvate-lyase (carboxylating) (rxn31792_c), EC 2.2.1.6
   2-Oxobutyrate + 2-Hydroxyethyl-ThPP ⇌ 2-Aceto-2-hydroxybutanoate + TPP  (cytosol)
   Genes: gva:HMPREF0424_1043

4. (S)-2-Acetolactate pyruvate-lyase (carboxylating) (rxn34626_c), EC 2.2.1.6
   2-Hydroxyethyl-ThPP + Pyruvate ⇌ TPP + (2S)-2-hydroxy-2-methyl-3-oxobutanoate  (cytosol)
   Genes: gva:HMPREF0424_1043

5. 2-Acetolactate pyruvate-lyase (carboxylating) (rxn33391_c), EC 2.2.1.6
   Pyruvate + 2-Hydroxyethyl-ThPP ⇌ TPP + ALCTT  (cytosol)
   Genes: gva:HMPREF0424_1043

6. ATP:N-acetyl-D-glucosamine 1-phosphotransferase (rxn15882_c), EC 2.7.1.162
   N-Acetyl-beta-D-glucosamine + ATP ⇌ 2-acetamido-2-deoxy-1-O-phosphonato-alpha-D-glucopyranose + ADP + H+  (cytosol)
   Genes: mro:MROS_1678

7. Os03g0599800 protein (rxn21936_c), EC 5.4.99.30
   UDP-L-arabinofuranose ⇌ UDP-L-arabinose  (cytosol)
   Genes: gva:HMPREF0424_1179 or lacy:A4V08_23345

8. N-Acetylmuramoyl-Ala amidohydrolase (rxn02875_c), EC 3.5.1.28
   N-Acetylmuramoyl-Ala + H2O ⇌ N-Acetyl-D-muramoate + L-Alanine  (cytosol)
   Genes: aur:HMPREF9243_1865 or cth:Cthe_0605 or lagl:BEN83_03485

9. Protein biosynthesis (protein_rxn)
   0.05 L-Histidine + 0.5 L-Lysine + 0.5 L-Alanine + 0.25 L-Arginine + 0.5 L-Asparagine + 0.5 L-Aspartate + 0.05 L-Cysteine + 0.25 L-Glutamine + 0.5 L-Glutamate + 0.5 Glycine + 0.5 L-Isoleucine + 0.5 L-Leucine + 0.25 L-Methionine + 0.5 L-Phenylalanine + 0.25 L-Proline + 0.5 L-Serine + 0.5 L-Threonine + 0.05 L-Tryptophan + 0.25 L-Tyrosine + 0.5 L-Valine + H2O + 20 ATP → Protein biosynthesis + 20 ADP + 20 Phosphate  (cytosol)

10. Biomass Reaction (biomass_GmPos)
   0.4 Protein biosynthesis + 0.15 RNA transcription + 0.05 DNA replication + 0.05 Lipid + 0.2 Cell Wall polymer + 0.2 Cofactor Pool + 20 H2O + 20 ATP → Biomass + 20 ADP + 20 Phosphate  (cytosol)

11. aminopeptidase (ala-leu) (rxn30240_c)
   L-ala-L-leu + H2O ⇌ L-Alanine + L-Leucine  (cytosol)

12. aminopeptidase (met-ala) (rxn30247_c)
   L-met-L-ala + H2O ⇌ L-Alanine + L-Methionine  (cytosol)

13. aminopeptidase (ala-his) (rxn30239_c)
   L-ala-L-his + H2O ⇌ L-Alanine + L-Histidine  (cytosol)

14. aminopeptidase (ala-gln) (rxn30241_c)
   L-ala-L-gln + H2O ⇌ L-Alanine + L-Glutamine  (cytosol)

15. Ornithine Ketoacid Aminotransferase (rxn38907_c), EC 2.6.1.13
   Pyruvate + Ornithine ⇌ L-Alanine + L-Glutamate5-semialdehyde  (cytosol)

16. para-aminobenzoate synthetase component II (rxn11258_c)
   L-Glutamine + Chorismate → Pyruvate + L-Glutamate + H+ + ABEE  (cytosol)

17. Pyruvate Oxidase (2) (rxn10878_c)
   H2O + 1.5 O2 + Phosphate + Pyruvate + H+ ⇌ CO2 + 2 H2O2 + Acetylphosphate  (cytosol)

18. Cofactor Pool (cofactor_rxn)
   0.005 Na+ + 0.005 Ca2+ + 0.005 K+ + 0.005 BIOT + 0.005 PAN + 0.005 Pyridoxol + 0.005 Folate + 0.005 Nicotinamide + 0.005 ABEE + 0.005 Riboflavin + 0.005 Thiamin + 0.005 Co2+ + 0.005 Mn2+ + 0.005 Mg + 0.005 Fe2+ + 0.005 Cl- + 0.005 Acetyl-CoA + 0.0005 CoA + 0.0005 FAD + 0.005 NAD + 0.005 NADH + 0.005 NADP + 0.005 NADPH + 0.005 ATP + 0.005 ADP + 0.5 Phosphate + 0.005 PPi + 0.005 GTP + 0.005 GDP → Cofactor Pool  (cytosol)

19. O3-Acetyl-L-serine acetate-lyase (adding hydrogen sulfide) (rxn33241_c), EC 2.5.1.47, 2.5.1.49
   H2S2O3 + trdrd + O-Acetyl-L-serine ⇌ Acetate + Sulfite + L-Cysteine + trdox + H+  (cytosol)
   Genes: gva:HMPREF0424_0640 or gvg:HMPREF0421_21031 or pfla:Pflav_073950

20. Citrate Oxaloacetate-Lyase (Forming Acetate From The Pro-S Carboxymethyl Group Of Citrate) (rxn00265_c), EC 4.1.3.6
   Citrate ⇌ Acetate + Oxaloacetate  (cytosol)

21. Hydrogen Sulfide Nadp Oxidoreductase (rxn31408_c)
   3 H2O + NADP + H2S ⇌ NADPH + 5 H+ + Sulfite  (cytosol)

22. Glucose 6-Phosphate Dehydrogenase (G6P-A) (rxn35355_c), EC 1.1.1.49
   NADP + 6-O-phosphonato-alpha-D-glucopyranose ⇌ NADPH + H+ + 6-phospho-D-glucono-1-5-lactone  (cytosol)
   Genes: gva:HMPREF0424_0185

23. dTDPglucose 4-epimerase (rxn32605_c), EC 5.1.3.2
   dTDPglucose ⇌ dTDP-galactose  (cytosol)
   Genes: gva:HMPREF0424_1119

24. Monocarboxylic acid amide amidohydrolase (rxn06522_c), EC 3.5.1.4
   Monocarboxylic acid amide + H2O ⇌ Carboxylic acid + NH3  (cytosol)
   Genes: vei:Veis_0353 or lagg:B0E33_10030

25. tRNA-guanine:queuine tRNA-ribosyltransferase (rxn06485_c), EC 2.4.2.29
   Base Q + tRNA guanine ⇌ tRNA queuine + Guanine  (cytosol)
   Genes: gva:HMPREF0424_1343

26. Alpha-Amylase, Amy3, Putative / 1,4-Alpha-D-Glucan Glucanohydrolase, Putative (rxn31228_c), EC 3.2.1.1
   Starch ⇌ Dextrin  (cytosol)
   Genes: gva:HMPREF0424_1294 or gva:HMPREF0424_0609

27. Cyanoglycoside glucohydrolase (rxn32425_c), EC 3.2.1.21
   Cyanoglycoside + H2O ⇌ Cyanohydrin + D-Glucose  (cytosol)
   Genes: now:GBF35_11770 or noa:BKM31_32915

28. B-Galactosidase (rxn29965_c), EC 3.2.1.108, 3.2.1.23
   Galactose + D-Glucose → LACT + H2O  (cytosol)
   Genes: bbf:BBB_0459

29. biotin carboxylase (rxn34708_c), EC 6.3.4.14
   ATP + H2CO3 + Holo-[carboxylase] ⇌ Carboxybiotin-carboxyl-carrier protein + ADP + Phosphate + H+  (cytosol)
   Genes: gva:HMPREF0424_1199

30. CTP:tRNA cytidylyltransferase (rxn16221_c), EC 2.7.7.72
   tRNA with a 3' cytidine + CTP ⇌ tRNA with a 3' CC + PPi + H+  (cytosol)
   Genes: chu:CHU_2535

31. ATP:tRNA adenylyltransferase (rxn16223_c), EC 2.7.7.72
   tRNA with a 3' CC + ATP ⇌ tRNA with a 3' CCA end + PPi + H+  (cytosol)
   Genes: chu:CHU_2535

32. Atp:L-Selenomethione S-Adenosyltransferase (rxn03264_c), EC 2.5.1.6
   H2O + ATP + Selenomethionine ⇌ Se-Adenosylselenomethionine + Phosphate + PPi + H+  (cytosol)
   Genes: gva:HMPREF0424_0913

33. Fructokinase (rxn33497_c), EC 2.7.1.1, 2.7.1.4
   ATP + D-Fructose ⇌ ADP + H+ + D-fructose-6-phosphate  (cytosol)
   Genes: gva:HMPREF0424_0462

34. R05617_c (rxn31476_c)
   14 Farnesylfarnesylgeraniol + 37 1-4-Dihydroxy-2-naphthoate ⇌ 47 2dmmq7 + 27 CO2 + 14 PPi + 135 H+  (cytosol)
   Genes: gva:HMPREF0424_0615

35. myristoyl-glycerol-3-phosphate O-acyltransferase (rxn10203_c), EC 2.3.1.15
   Myristoyl-CoA + Glycerol-3-phosphate ⇌ 1-tetradecanoyl-sn-glycerol 3-phosphate + CoA  (cytosol)

36. myristoyl-1-acylglycerol-3-phosphate O-acyltransferase (rxn10212_c), EC 2.3.1.51
   H+ + Myristoyl-CoA + 1-tetradecanoyl-sn-glycerol 3-phosphate ⇌ CoA + 1,2-ditetradecanoyl-sn-glycerol 3-phosphate  (cytosol)

37. CDP-Diacylglycerol pyrophostatase (n-C14:0) (rxn08200_c), EC 3.6.1.26
   CDP-1,2-ditetradecanoylglycerol + H2O ⇌ 1,2-ditetradecanoyl-sn-glycerol 3-phosphate + CMP + H+  (cytosol)

38. diacylglycerol kinase (n-C14:0) (rxn08295_c), EC 2.7.1.107
   1,2-Diacyl-sn-glycerol ditetradecanoyl + ATP ⇌ ADP + 1,2-ditetradecanoyl-sn-glycerol 3-phosphate  (cytosol)

39. Peptidoglycan synthesis (peptidoglycan_rxn)
   Undecaprenyl-diphospho-N-acetylmuramoyl-(N-acetylglucosamine)-L-alanyl-gamma-D-glutamyl-L-lysyl-D-alanyl-D-alanine + Undecaprenyl-diphospho-N-acetylmuramoyl--N-acetylglucosamine-L-ala-D-glu-meso-2-6-diaminopimeloyl-D-ala-D-ala + 4 ATP + H2O → generic peptidoglycan (mass) + Bactoprenyl diphosphate + 0.5 D-Alanine + 4 ADP + 4 Phosphate  (cytosol)

40. UDP-N-acetylmuramoyl-L-alanyl-D-gamma-glutamyl-meso-2,6-diaminopimelate-D-alanine L,D-carboxypeptidase (rxn09359_c)
   UDP-N-acetylmuramoyl-L-alanyl-D-gamma-glutamyl-meso-2,6-diaminopimelate-D-alanine + H2O ⇌ D-Alanine + UDP-N-acetylmuramoyl-L-alanyl-D-gamma-glutamyl-meso-2-6-diaminopimelate  (cytosol)

41. undecaprenyl-diphosphate synthase (rxn30323_c)
   (E,E,E,E,E,E,E,Z,Z) Decaprenyl diphosphate + Isopentenyldiphosphate ⇌ PPi + H+ + Bactoprenyl diphosphate  (cytosol)

42. Gram positive cell wall biosynthesis (GmPos_cellwall)
   0.05 Teichoic acid + 1.5 generic peptidoglycan (mass) → Cell Wall polymer  (cytosol)

43. rxn41610_c
   Celloheptaose + Phosphate ⇌ Maltohexaose + Glucose-1-phosphate  (cytosol)

44. Maltodextrin phosphorylase (maltohexaose) (rxn08942_c)
   Phosphate + Maltohexaose ⇌ Maltopentaose + Glucose-1-phosphate  (cytosol)

45. Maltodextrin phosphorylase (maltopentaose) (rxn08941_c)
   Phosphate + Maltopentaose ⇌ Maltotetraose + Glucose-1-phosphate  (cytosol)

46. diacylglycerol kinase (n-C16:0) (rxn34879_c), EC 2.7.1.107
   1,2-Diacyl-sn-glycerol dihexadecanoyl + ATP ⇌ 1,2-dihexadecanoyl-sn-glycerol 3-phosphate + ADP  (cytosol)

47. CDP-Diacylglycerol pyrophostatase (n-C16:0) (rxn08202_c), EC 3.6.1.26
   CDP-1,2-dihexadecanoylglycerol + H2O ⇌ CMP + H+ + 1,2-dihexadecanoyl-sn-glycerol 3-phosphate  (cytosol)

48. palmitoyl-1-acylglycerol-3-phosphate O-acyltransferase (rxn10211_c), EC 2.3.1.51
   Palmitoyl-CoA + 1-hexadecanoyl-sn-glycerol 3-phosphate ⇌ CoA + 1,2-dihexadecanoyl-sn-glycerol 3-phosphate  (cytosol)

49. Glycerol-3-Phosphate: Acyl-Coa Acyltransferase (16:0) (rxn10202_c), EC 2.3.1.15
   H+ + Glycerol-3-phosphate + Palmitoyl-CoA ⇌ 1-hexadecanoyl-sn-glycerol 3-phosphate + CoA  (cytosol)

50. Protoporphyrinogen oxidase (rxn32239_c), EC 1.3.3.4
   3 O2 + 6 H+ + ProtoporphyrinogenIX ⇌ 6 H2O + Protoporphyrin  (cytosol)

51. protoporphyrinogen oxidase anaerobic (rxn13893_c)
   ProtoporphyrinogenIX ⇌ 6 H+ + Protoporphyrin  (cytosol)

52. Sodium Pump (rxn18910_c), EC 3.6.3.9, 7.2.2.l
   2 K+ [extracellular] + 3 Na+ [extracellular] + H2O [extracellular] + ATP [cytosol] ⇌ ADP [cytosol] + Phosphate [cytosol] + H+ [cytosol] + 2 K+ [cytosol] + 3 Na+ [cytosol]

53. Decaprenyl diphosphate synthase (rxn39069_c)
   7 Isopentenyldiphosphate + Farnesyldiphosphate ⇌ 7 PPi + 7 H+ + (E,E,E,E,E,E,E,Z,Z) Decaprenyl diphosphate  (cytosol)

54. UDP-N-acetylmuramate:L-alanyl-gamma-D-glutamyl-meso-diaminopimelate-D-alanine ligase (rxn09360_c)
   L-alanine-D-glutamate-meso-2,6-diaminoheptanedioate-D-alanine + ATP + UDP-MurNAc ⇌ UDP-N-acetylmuramoyl-L-alanyl-D-gamma-glutamyl-meso-2,6-diaminopimelate-D-alanine + ADP + Phosphate + H+  (cytosol)

55. aminopeptidase (pro-gly) (rxn08133_c), EC 3.4.11.2
   L-Prolinylglycine + H2O → Glycine + 2 H+ + L-Proline  (cytosol)

56. Threonine dehydrogenase (rxn13847_c)
   Acetyl-CoA + Glycine + H2 → CoA + L-Threonine  (cytosol)

57. Biotin synthase (rxn12868_c)
   Dethiobiotin + H2O + ATP + 2 NAD + H2S → 2 NADH + PPi + AMP + 3 H+ + BIOT  (cytosol)

58. NAD kinase (dCTP) (rxn10059_c), EC 2.7.1.23
   NAD + dCTP ⇌ NADP + H+ + dCDP  (cytosol)

59. rxn41598_c, EC 1.18.6.2
   40 H2O + 40 ATP + N2 + 12 Reduced-ferredoxins ⇌ 40 ADP + 40 Phosphate + 2 NH3 + 26 H+ + 3 H2 + 12 Oxidized-ferredoxins  (cytosol)

60. fatty-acid--CoA ligase (n-C24:0), peroxisomal (rxn09446_c)
   ATP + CoA + tetracosanoate → Lignoceroyl-CoA + PPi + AMP + H+  (cytosol)

61. fatty acid oxidation (tetradecansoyl-CoA), peroxisomal (rxn09463_c)
   Lignoceroyl-CoA + 3 H2O + 3 NAD + 3 O2 + 3 CoA ⇌ 3 NADH + 3 Acetyl-CoA + 3 H2O2 + 3 H+ + strcoa  (cytosol)

62. Fatty acid oxidation (double bond on odd num. carbon), peroxisomal (rxn09471_c)
   6 H2O + 6 NAD + 5 O2 + 6 CoA + Tetradecenoyl-CoA ⇌ 6 NADH + 7 Acetyl-CoA + 5 H2O2 + 7 H+  (cytosol)

63. stearoyl-1-acylglycerol-3-phosphate O-acyltransferase (rxn10213_c), EC 2.3.1.51
   H+ + strcoa + 1-octadecanoyl-sn-glycerol 3-phosphate ⇌ CoA + 1,2-dioctadecanoyl-sn-glycerol 3-phosphate  (cytosol)

64. cardiolipin hydrolase (periplasm, n-C18:0) (rxn08224_c)
   cardiolipin tetraoctadecanoyl + H2O ⇌ 1,2-dioctadecanoyl-sn-glycerol 3-phosphate + Phosphatidylglycerol dioctadecanoyl  (cytosol)

65. cardiolipin synthase (periplasmic, n-C18:0) (rxn08231_c)
   2 Phosphatidylglycerol dioctadecanoyl ⇌ cardiolipin tetraoctadecanoyl + Glycerol  (cytosol)

66. Lipid composition (lipid_rxn)
   0.005 Phosphatidylglycerophosphate ditetradecanoyl + 0.005 Phosphatidylglycerophosphate dihexadecanoyl + 0.005 Diglucosyl-1,2 dimyristoylglycerol + 0.005 Monoglucosyl-1,2 dimyristoylglycerol + 0.005 Phosphatidylglycerol dioctadecanoyl + 0.005 Diglucosyl-1,2 dipalmitoylglycerol + 0.005 Monoglucosyl-1,2 dipalmitoylglycerol → Lipid  (cytosol)

67. DNA replication (dna_rxn)
   TTP + dATP + 0.5 dCTP + 0.5 dGTP + 4 ATP + H2O → DNA replication + 4 ADP + 4 Phosphate + PPi  (cytosol)

68. (E)-Octaprenyl-Diphosphate:Isopentenyl-Diphosphate Octaprenyltranstransferase (rxn05028_c), EC 2.5.1.-, 2.5.1.84, 2.5.1.85
   Isopentenyldiphosphate + Farnesylfarnesylgeraniol → Solanesyl diphosphate + PPi + H+  (cytosol)

69. (E)-nonaprenyl-diphosphate:isopentenyl-diphosphatenonaprenyltranstransferase (rxn14012_c), EC 2.5.1.-
   Isopentenyldiphosphate + Solanesyl diphosphate → PPi + H+ + all trans Decaprenyl diphosphate  (cytosol)

70. Di-trans-poly-cis-decaprenylcistransferase (rxn33674_c), EC 2.5.1.-, 2.5.1.31
   all trans Decaprenyl diphosphate + Isopentenyldiphosphate → PPi + H+ + Bactoprenyl diphosphate  (cytosol)

71. Hydrogen selenide:NADP+ oxidoreductase (rxn06418_c), EC 1.8.1.2
   3 H2O + 3 NADPH + Selenide ⇌ 3 NADP + 10 H+ + Selenite  (cytosol)

72. Hydrogen-sulfide:ferredoxin oxidoreductase (rxn11987_c), EC 1.8.7.1
   3 H2O + Selenide + 6 Oxidizedferredoxin ⇌ 7 H+ + Selenite + 6 Reducedferredoxin  (cytosol)

73. UTP:Sedoheptulose 7-phosphate 1-phosphotransferase (rxn01347_c), EC 2.7.1.11
   UTP + Sedoheptulose7-phosphate ⇌ UDP + H+ + Sedoheptulose 1,7-bisphosphate  (cytosol)

74. palmitoyl-UDP-glucosyltransferase (monoglucosyl) (rxn10280_c)
   UDP-glucose + 1,2-Diacyl-sn-glycerol dihexadecanoyl ⇌ UDP + Monoglucosyl-1,2 dipalmitoylglycerol  (cytosol)

75. palmitoyl-UDP-glucosyltransferase (diglucosyl) (rxn10271_c)
   Monoglucosyl-1,2 dipalmitoylglycerol + UDP-glucose ⇌ Diglucosyl-1,2 dipalmitoylglycerol + UDP  (cytosol)

76. Pyridoxal 5'-Phosphate Synthase (Glutamine Hydrolyzing) (rxn23024_c), EC 4.3.3.6
   NH3 + ribose-5-phosphate + Glyceraldehyde3-phosphate → 4 H2O + Phosphate + Pyridoxal phosphate + H+  (cytosol)

77. 5',5'''-P-1,P-4-tetraphosphate phosphorylase (rxn12854_c)
   ADP + GTP + H+ ⇌ H2O + Phosphate + AppppA  (cytosol)

78. Phosphatidylglycerol synthase (n-C16:0) (rxn09111_c), EC 2.7.8.5
   CDP-1,2-dihexadecanoylglycerol + Glycerol-3-phosphate ⇌ CMP + Phosphatidylglycerophosphate dihexadecanoyl  (cytosol)

79. L-aspartate oxidase (rxn13812_c)
   FAD + L-Aspartate + Glycerone-phosphate → Quinolinate + 2 H2O + Phosphate + H+ + FADH2  (cytosol)

80. Nicotinate Nucleotide Pyrophosphate Phosphoribosyltransferase Carboxylating (rxn31437_c)
   H+ + 5 PRPP + 3 Quinolinate → 6 PPi + 13 CO + 3 Nicotinate ribonucleotide  (cytosol)

81. Teichoic acid biosynthesis (teichoicacid_rxn)
   N-Acetyl-beta-D-mannosaminyl-1,4-N-acetyl-D- glucosaminyldiphosphoundecaprenol + CDPglycerol → Teichoic acid + CMP  (cytosol)

82. Phosphatidylglycerol synthase (n-C14:0) (rxn09109_c), EC 2.7.8.5
   Glycerol-3-phosphate + CDP-1,2-ditetradecanoylglycerol ⇌ CMP + Phosphatidylglycerophosphate ditetradecanoyl  (cytosol)

83. myristoyl-UDP-glucosyltransferase (monoglucosyl) (rxn10281_c)
   UDP-glucose + 1,2-Diacyl-sn-glycerol ditetradecanoyl ⇌ UDP + Monoglucosyl-1,2 dimyristoylglycerol  (cytosol)

84. myristoyl-UDP-glucosyltransferase (diglucosyl) (rxn10272_c)
   UDP-glucose + Monoglucosyl-1,2 dimyristoylglycerol ⇌ UDP + Diglucosyl-1,2 dimyristoylglycerol  (cytosol)

85. Myristicoyl-CoA desaturase (n-C14:0CoA -> n-C14:1CoA) (rxn09460_c)
   NADPH + O2 + 2 H+ + Myristoyl-CoA ⇌ 2 H2O + NADP + Tetradecenoyl-CoA  (cytosol)

86. RNA transcription (rna_rxn)
   0.5 CTP + 0.5 UTP + 2 ATP + 0.5 GTP + H2O → RNA transcription + 2 ADP + 2 Phosphate + PPi  (cytosol)

87. acyl carrier protein synthase, mitochondrial (rxn09532_c)
   H2O + CoA → Adenosine 3-5-bisphosphate + 2 H+ + Phosphopantetheine  (cytosol)

88. 3'(2'),5'-BISPHOSPHATE-NUCLEOTIDASE-RXN (rxn32810_c), EC 3.1.3.7
   H2O + Adenosine 3-5-bisphosphate → Phosphate + AMP  (cytosol)
   Genes: dal:Dalk_2742 or kst:KSMBR1_2007 or gva:HMPREF0424_0442